Pathway: Biosynthesis of siderophore group nonribosomal peptides - Yersinia ruckeri Big Creek 74 (serotype O2)
KEGG pathway yrb01053
Organism: Yersinia ruckeri Big Creek 74 (serotype O2) (Prokaryotes > Bacteria > Enterobacteria > Yersinia)
Projected from a reference pathway through KEGG orthologs, so not all of it need apply to this organism.
Class: Metabolism > Metabolism of terpenoids and polyketides

## Reactions
  Chorismate <=> Isochorismate (R01717, EC 5.4.4.2). Catalysed by isochorismate synthase: UGYR_07430; menaquinone-specific isochorismate synthase: UGYR_04725.
  Isochorismate => (2S,3S)-2,3-Dihydro-2,3-dihydroxybenzoate. Isochorismate + H2O <=> (2S,3S)-2,3-Dihydro-2,3-dihydroxybenzoate + Pyruvate (R03037, EC 3.3.2.1). Catalysed by bifunctional isochorismate lyase / aryl carrier protein: UGYR_07420.
  (2S,3S)-2,3-Dihydro-2,3-dihydroxybenzoate => 2,3-Dihydroxybenzoate. (2S,3S)-2,3-Dihydro-2,3-dihydroxybenzoate + NAD+ <=> 2,3-Dihydroxybenzoate + NADH + H+ (R01505, EC 1.3.1.28). Catalysed by 2,3-dihydro-2,3-dihydroxybenzoate dehydrogenase: UGYR_07415.
  2,3-Dihydroxybenzoate => Enterochelin. 6 ATP + 3 2,3-Dihydroxybenzoate + 3 L-Serine <=> Enterochelin + 6 AMP + 6 Diphosphate (R07644, EC 6.3.2.14). Catalysed by bifunctional isochorismate lyase / aryl carrier protein: UGYR_07420; enterobactin synthetase component D / holo-[acyl-carrier protein] synthase: UGYR_03970; 2,3-dihydroxybenzoate---[aryl-carrier protein] ligase: entE (UGYR_07425).

## Other genes on the map
  /: holo-[acyl-carrier protein] synthase [EC:6.3.2.14 2.7.8.7]
